Phenylalanine, tyrosine and tryptophan biosynthesis in an organism or community that the file does not name
Subsystem of SRR9220446.asm1 (Gibbons-Lab/2021_microbiome_course_data), a genome-scale metabolic model of an organism or community that the file does not name. It holds 8 reactions and 8 genes.
The model file names no subsystems; reactions are grouped by the subsystem or pathway that their identifiers have in BiGG, VMH, KEGG or MetaCyc, so a group may be only a fragment of its pathway.

- Chorismate + Ammonium → Anthranilate + H2O + H+ + Pyruvate in the cytosol. Anthranilate synthase 2 (EC 4.1.3.27), encoded by k141_19_173 or k141_22_98 or (k141_19_173 and k141_22_98) or (k141_22_97 and k141_22_98).
- L-Glutamate + H+ + Prephenate ⇌ L-Arogenate + 2-Oxoglutarate in the cytosol. Prephenate transaminase, encoded by k141_122_48.
- L-Arogenate → CO2 + H2O + L-Phenylalanine in the cytosol. L-Arogenate hydro-lyase (EC 4.2.1.51, 4.2.1.91), encoded by k141_29_51.
- L-Phenylalanine ⇌ D-phenylalanine + 2 H+ in the cytosol. Phenylalanine racemase, no gene assigned.
- Pyrroloquinoline-quinone + Quinate ⇌ 3-Dehydroquinate + Reduced pyrroloquinoline-quinone in the cytosol. Quinate dehydrogenase  pyrroloquinoline quinone (EC 1.1.5.8, 1.1.99.25), encoded by k141_104_296.
- NADP+ + Quinate ⇌ 3-Dehydroquinate + H+ + NADPH in the cytosol. Quinate dehydrogenase  NADP, encoded by k141_78_3.
- Pyrroloquinoline-quinone + Shikimate ⇌ 3-Dehydroshikimate + Reduced pyrroloquinoline-quinone in the cytosol. QSDH, encoded by k141_104_296.
- 3-Dehydroshikimate + H+ + NADH → NAD+ + Shikimate in the cytosol. SKDH_1, encoded by k141_51_278.

Genes: k141_19_173, k141_22_98, k141_22_97, k141_122_48, k141_29_51, k141_104_296, k141_78_3, k141_51_278